TRUNC_100 (petemeng/metagenomics-best-practices): L-lysine degradation V
Organism: an organism or community that the file does not name
14 reactions and 3 genes.

1. glycine:oxygen oxidoreductase (deaminating) (rxn00269_c0), EC 1.4.3.3, 1.4.3.19
   H2O + O2 + Glycine → H2O2 + Glyoxalate + NH3  (cytosol)

2. glutamine racemase (rxn00417_c0), EC 5.1.1.10, 5.1.1.1
   L-Glutamine ⇌ D-Glutamine  (cytosol)
   Genes: TRUNC_100__k141_3299_56 or TRUNC_100__k141_50134_106

3. serine racemase (rxn00425_c0), EC 5.1.1.10, 5.1.1.1
   L-Serine ⇌ D-Serine  (cytosol)
   Genes: TRUNC_100__k141_3299_56 or TRUNC_100__k141_50134_106

4. ornithine racemase (rxn00472_c0), EC 5.1.1.10, 5.1.1.1
   Ornithine ⇌ D-Ornithine  (cytosol)
   Genes: TRUNC_100__k141_3299_56 or TRUNC_100__k141_50134_106

5. D-Ornithine:oxygen oxidoreductase (deaminating) (rxn01778_c0), EC 1.4.3.3, 1.4.3.19
   H2O + O2 + D-Ornithine → H2O2 + NH3 + 2-Oxo-5-aminovalerate  (cytosol)

6. 2-Amino-3-mercaptopropionic acid racemase (rxn00652_c0), EC 5.1.1.10, 5.1.1.1
   L-Cysteine ⇌ D-Cysteine  (cytosol)
   Genes: TRUNC_100__k141_3299_56 or TRUNC_100__k141_50134_106

7. L-2-Aminoadipate:2-oxoglutarate aminotransferase (rxn01423_c0), EC 2.6.1.39
   2-Oxoglutarate + L-2-Aminoadipate ⇌ L-Glutamate + 2-Oxoadipate  (cytosol)
   Genes: TRUNC_100__k141_49171_5

8. D-Proline:oxygen oxidoreductase (deaminating) (rxn02071_c0), EC 1.4.3.3, 1.4.3.19
   O2 + D-Proline → H+ + H2O2 + 1-Pyrroline-2-carboxylate  (cytosol)

9. D-Arginine:oxygen oxidoreductase (deaminating) (rxn02091_c0), EC 1.4.3.3, 1.4.3.19
   H2O + O2 + D-Arginine → H2O2 + NH3 + 2-Oxo-5-guanidinopentanoate  (cytosol)

10. cis-4-Hydroxy-D-proline:oxygen oxidoreductase (deaminating) (rxn02946_c0), EC 1.4.3.3, 1.4.3.19
   O2 + cis-4-Hydroxy-D-proline → H+ + H2O2 + 1-Pyrroline-4-hydroxy-2-carboxylate  (cytosol)

11. D-alanine:oxygen oxidoreductase (deaminating) (rxn04092_c0), EC 1.4.3.3, 1.4.3.19
   H2O + O2 + D-Alanine → Pyruvate + H2O2 + NH3  (cytosol)

12. cephalosporin C:oxygen oxidoreductase (deaminating) (rxn05110_c0), EC 1.4.3.3, 1.4.3.19
   H2O + O2 + Cephalosporin C → H2O2 + NH3 + 7-(5-Carboxyl-5-oxopentanyl)aminocephalosporinate  (cytosol)

13. amino-acid racemase (rxn05955_c0), EC 5.1.1.10, 5.1.1.1
   L-Amino acid ⇌ D-Amino acid  (cytosol)
   Genes: TRUNC_100__k141_3299_56 or TRUNC_100__k141_50134_106

14. D-Amino-acid:oxygen oxidoreductase (deaminating) (rxn05978_c0), EC 1.4.3.3, 1.4.3.19
   H+ + H2O + O2 + D-Amino acid → H2O2 + NH3 + 2-Oxo acid  (cytosol)

Genes: TRUNC_100__k141_3299_56, TRUNC_100__k141_50134_106, TRUNC_100__k141_49171_5